Model Exported from COBRA Toolbox (emilpaulitz/PCM): Galactose metabolism
Organism: an organism or community that the file does not name
7 reactions and 7 genes.

1. galactosylglycerol galactohydrolase (R01104), EC 3.2.1.22
   H2O, water + 3-beta-D-Galactosyl-sn-glycerol → Glycerol + D-Galactose  (chloroplast)
   Note: Evidence and GPR from Uniprot or BRENDA

2. D-galactose 1-epimerase; (R10619), EC 5.1.3.3
   D-Galactose ⇌ alpha-D-Galactose  (chloroplast)
   Genes: unknown gene
   Note: Unclear enzyme, but required to connect metabolism

3. ATP:alpha-D-galactose 1-phosphotransferase (R01092), EC 2.7.1.6
   Adenosine 5-triphosphate + H+, proton + alpha-D-Galactose ⇌ Adenosine 5-diphosphate + alpha-D-Galactose 1-phosphate  (chloroplast)
   Genes: Potri.008G102800 or Potri.010G148100
   Note: Evidence and GPR from Uniprot or BRENDA

4. UDP-glucose:alpha-D-galactose-1-phosphate uridylyltransferase (R00955), EC 2.7.7.12
   UDP-Glucose + alpha-D-Galactose 1-phosphate ⇌ UDP-alpha-D-galactose + 2 H+, proton + Glucose 1-phosphate  (chloroplast)
   Note: Evidence and GPR from Uniprot or BRENDA

5. UTP:alpha-D-galactose-1-phosphate uridylyltransferase (R00502), EC 2.7.7.10, 2.7.7.64
   Uridine triphosphate + alpha-D-Galactose 1-phosphate ⇌ Diphosphate, Pyrophosphate + UDP-alpha-D-galactose + H+, proton  (chloroplast)
   Genes: Potri.002G077400 or Potri.005G183200 or Potri.019G034400 or Potri.006G233200
   Note: Evidence and GPR from Uniprot or BRENDA

6. alpha-D-Glucose 1-phosphate 1,6-phosphomutase (R00959), EC 5.4.2.2
   2 H+, proton + Glucose 1-phosphate ⇌ alpha-D-Glucose 6-phosphate  (chloroplast)
   Genes: ATJea_5G50700

7. sucrose glucohydrolase (R00801), EC 3.2.1.10, 3.2.1.20, 3.2.1.26, 3.2.1.48
   H2O, water + Sucrose → Glucose + D-Fructose  (chloroplast)
   Note: Evidence and GPR from Uniprot or BRENDA

Genes: ATJea_5G50700, Potri.008G102800, Potri.010G148100, Potri.002G077400, Potri.005G183200, Potri.019G034400, Potri.006G233200